A KEGG organism pathway
Organism: Burkholderia thailandensis MSMB121 (Prokaryotes > Bacteria > Betaproteobacteria > Burkholderia)
Projected from a reference pathway through KEGG orthologs, so not all of it need apply to this organism.

Interactions and regulation (reference wiring, genes placed by orthology)
  BTI_5704 [rhlI] is linked to BTI_5706 [solR] via N-Octanoyl-L-homoserine lactone.
  BTI_5706 [solR] induces expression of BTI_5704 [rhlI], BTI_4049 [cciI] and BTI_4048 [cciR].
  BTI_5706 [solR] acts indirectly on BTI_4035 [zmpA] and BTI_5394 [zmpB].
  BTI_4049 [cciI] is linked to BTI_4048 [cciR] via N-Hexanoyl-L-homoserine lactone.
  BTI_4048 [cciR] represses expression of BTI_5704 [rhlI], BTI_4049 [cciI] and BTI_4048 [cciR].
  BTI_4048 [cciR] acts indirectly on BTI_4035 [zmpA] and BTI_5394 [zmpB].
  BTI_2938 [crp] induces expression of BTI_2996 [zur].
  BTI_5706 [solR] induces expression of BTI_2572 [qsmR] and BTI_4286 [toxJ].
  BTI_4286 [toxJ] induces expression of BTI_3634 [toxC], ribA/BTI_3633 [ribA], BTI_3636 [toxD], ribD, BTI_3630 [mexH], BTI_3631 [mexI] and oprM group (oprM, BTI_108 [oprM], BTI_2082 [oprM], BTI_2310 [oprM], BTI_2366 [oprM], BTI_5054 [oprM], BTI_5436 [oprM]).
  BTI_2572 [qsmR] induces expression of flhC and BTI_245 [flhD]/BTI_835 [flhD].

Genes
  hfq (BTI_1732): RNA chaperone Hfq [K03666]
  hfq (BTI_2284): RNA chaperone Hfq [K03666]
  trpE (BTI_550): anthranilate synthase component I [K01657; EC 4.1.3.27]
  BTI_549: glutamine amidotransferase of anthranilate synthase/aminodeoxychorismate synthase family protein [K01658; EC 4.1.3.27]
  BTI_4293: metallo-beta-lactamase superfamily protein [K20257; EC 3.1.2.32]
  BTI_5704: autoinducer synthetase family protein [K13061; EC 2.3.1.184]
  BTI_3858: alpha/beta hydrolase family protein [K18100; EC 2.4.1.-]
  BTI_5365: alpha/beta hydrolase family protein [K18100; EC 2.4.1.-]
  BTI_3857: glycosyltransferase family 28 N-terminal domain protein [K18101; EC 2.4.1.-]
  BTI_5366: glycosyltransferase family 28 N-terminal domain protein [K18101; EC 2.4.1.-]
  BTI_3855: rhamnosyltransferase family protein [K12990; EC 2.4.1.-]
  BTI_5368: rhamnosyltransferase family protein [K12990; EC 2.4.1.-]
  BTI_5410: peptidase M23 family protein [K08642; EC 3.4.24.-]
  BTI_3787: 3-deoxy-7-phosphoheptulonate synthase [K01626; EC 2.5.1.54]
  BTI_769: 3-deoxy-7-phosphoheptulonate synthase [K01626; EC 2.5.1.54]
  BTI_245: flagellar transcriptional activator family protein [K02403]
  BTI_835: flagellar transcriptional activator family protein [K02403]
  flhC (BTI_246): flagellar transcriptional regulator FlhC [K02402]
  kdpE (BTI_2673): KDP operon transcriptional regulatory protein kdpE [K07667]
  BTI_12: bacterial extracellular solute-binding family protein [K02055]
  BTI_2228: bacterial extracellular solute-binding family protein [K02055]
  BTI_2535: bacterial extracellular solute-binding family protein [K02055]
  BTI_4247: bacterial extracellular solute-binding family protein [K02055]
  BTI_4476: bacterial extracellular solute-binding family protein [K02055]
  BTI_5261: bacterial extracellular solute-binding family protein [K02055]
  BTI_964: bacterial extracellular solute-binding family protein [K02055]
  BTI_2225: binding--dependent transport system inner membrane component family protein [K02053]
  BTI_2536: binding--dependent transport system inner membrane component family protein [K02053]
  BTI_2538: binding--dependent transport system inner membrane component family protein [K02053]
  BTI_4245: binding--dependent transport system inner membrane component family protein [K02053]
  BTI_4475: binding--dependent transport system inner membrane component family protein [K02053]
  BTI_4478: binding--dependent transport system inner membrane component family protein [K02053]
  ydcV (BTI_5264): inner membrane ABC transporter permease protein ydcV [K02053]
  BTI_968: binding--dependent transport system inner membrane component family protein [K02053]
  BTI_2226: binding--dependent transport system inner membrane component family protein [K02054]
  BTI_4246: binding--dependent transport system inner membrane component family protein [K02054]
  ydcU (BTI_5263): inner membrane ABC transporter permease protein ydcU [K02054]
  BTI_969: binding--dependent transport system inner membrane component family protein [K02054]
  BTI_2227: ABC transporter family protein [K02052]
  BTI_2539: ABC transporter family protein [K02052]
  BTI_4248: ABC transporter family protein [K02052]
  BTI_4477: putative ABC-transporter ATP-binding protein [K02052]
  BTI_5262: polyamine ABC transporter, ATP-binding family protein [K02052]
  BTI_970: ABC transporter family protein [K02052]
  BTI_1229: receptor ligand binding region family protein [K01999]
  BTI_144: branched-chain amino acid ABC transporter, periplasmic branched-chain amino acid-binding protein [K01999]
  BTI_147: putative extracellular ligand-binding receptor [K01999]
  BTI_148: periplasmic binding domain protein [K01999]
  BTI_173: receptor ligand binding region family protein [K01999]
  BTI_2026: receptor ligand binding region family protein [K01999]
  BTI_2643: periplasmic binding domain protein [K01999]
  BTI_271: receptor ligand binding region family protein [K01999]
  BTI_2873: receptor ligand binding region family protein [K01999]
  BTI_3697: receptor ligand binding region family protein [K01999]
  BTI_4819: periplasmic binding domain protein [K01999]
  braC (BTI_5405): leucine-, isoleucine-, valine-, threonine-, and alanine-binding protein [K01999]
  BTI_5614: receptor ligand binding region family protein [K01999]
  BTI_77: periplasmic binding domain protein [K01999]
  BTI_145: branched-chain amino acid transport system / permease component family protein [K01997]
  BTI_149: branched-chain amino acid transport system / permease component family protein [K01997]
  BTI_2396: branched-chain amino acid transport system / permease component family protein [K01997]
  BTI_2895: branched-chain amino acid transport system / permease component family protein [K01997]
  BTI_3696: branched-chain amino acid transport system / permease component family protein [K01997]
  BTI_4820: branched-chain amino acid transport system / permease component family protein [K01997]
  BTI_5406: branched-chain amino acid transport system / permease component family protein [K01997]
  BTI_78: branched-chain amino acid transport system / permease component family protein [K01997]
  BTI_146: branched-chain amino acid transport system / permease component family protein [K01998]
  BTI_150: branched-chain amino acid transport system / permease component family protein [K01995]
  BTI_2395: branched-chain amino acid transport system / permease component family protein [K01995]
  BTI_2894: branched-chain amino acid transport system / permease component family protein [K01998]
  BTI_4821: branched-chain amino acid transport system / permease component family protein [K01998]
  BTI_5407: branched-chain amino acid transport system / permease component family protein [K01998]
  BTI_79: branched-chain amino acid transport system / permease component family protein [K01998]
  BTI_141: ABC transporter family protein [K01995]
  BTI_2893: ABC transporter family protein [K01995]
  BTI_3695: ABC transporter family protein [K01995]
  BTI_4822: ABC transporter family protein [K01995]
  BTI_5408: ABC transporter family protein [K01995]
  BTI_80: ABC transporter family protein [K01995]
  BTI_142: ABC transporter family protein [K01996]
  BTI_151: ABC transporter family protein [K01996]
  BTI_2394: ABC transporter family protein [K01996]
  BTI_2892: ABC transporter family protein [K01996]
  BTI_3694: branched chain amino acid ABC transporter, ATP-binding protein [K01996]
  BTI_4823: ABC transporter family protein [K01996]
  livF (BTI_5409): high-affinity branched-chain amino acid transport ATP-binding protein LivF [K01996]
  BTI_81: ABC transporter family protein [K01996]
  BTI_5706: sigma-70, region 4 family protein [K19666]
  BTI_4049: autoinducer synthetase family protein [K20250; EC 2.3.1.184]
  BTI_4048: bacterial regulatory s, luxR family protein [K19731]
  BTI_4035: thermolysin metallopeptidase, catalytic domain protein [K20273]
  BTI_5394: peptidase propeptide and YPEB domain protein [K20274]
  BTI_2281: AMP-binding enzyme family protein [K01897; EC 6.2.1.3]
  BTI_2957: AMP-binding enzyme family protein [K01897; EC 6.2.1.3]
  BTI_4950: AMP-binding enzyme family protein [K01897; EC 6.2.1.3]
  BTI_569: AMP-binding enzyme family protein [K01897; EC 6.2.1.3]
  BTI_2938: cyclic nucleotide-binding domain protein [K10914]
  BTI_2996: ferric uptake regulator family protein [K09823]
  BTI_2572: bacterial transcriptional regulator family protein [K20329]
  BTI_4286: bacterial regulatory s, luxR family protein [K20330]
  BTI_3633: GTP cyclohydrolase II family protein [K01497; EC 3.5.4.25]
  ribA (BTI_5703): GTP cyclohydrolase II [K01497; EC 3.5.4.25]
  BTI_3634: WD domain, G-beta repeat family protein [K20332]
  BTI_3636: formylglycine-generating sulfatase enzyme family protein [K20333]
  ribD (BTI_1000): riboflavin biosynthesis protein RibD [K11752; EC 3.5.4.26, 1.1.1.193]
  ribD (BTI_3637): riboflavin biosynthesis protein RibD [K11752; EC 3.5.4.26, 1.1.1.193]
  BTI_3630: efflux transporter, RND family, MFP subunit [K18306]
  BTI_3631: acrB/AcrD/AcrF family protein [K18307]
  BTI_108: efflux transporter, outer membrane factor (OMF) lipo, NodT family protein [K18139]
  BTI_2082: efflux transporter, outer membrane factor (OMF) lipo, NodT family protein [K18139]
  BTI_2310: efflux transporter, outer membrane factor (OMF) lipo, NodT family protein [K18139]
  BTI_2366: efflux transporter, outer membrane factor (OMF) lipo, NodT family protein [K18139]
  oprM (BTI_3005): outer membrane protein oprM [K18139]
  oprM (BTI_3632): outer membrane protein oprM [K18139]
  BTI_5054: efflux transporter, outer membrane factor (OMF) lipo, NodT family protein [K18139]
  BTI_5436: efflux transporter, outer membrane factor (OMF) lipo, NodT family protein [K18139]
  oprM (BTI_5554): outer membrane protein oprM [K18139]
  oppA (BTI_4560): periplasmic oligopeptide-binding protein [K15580]
  BTI_4559: binding--dependent transport system inner membrane component family protein [K15581]
  BTI_4558: binding--dependent transport system inner membrane component family protein [K15582]
  BTI_4557: oligopeptide/dipeptide ABC transporter, ATP-binding, C-terminal domain protein [K15583]
  BTI_4556: oligopeptide/dipeptide ABC transporter, ATP-binding, C-terminal domain protein [K10823]
  BTI_3812: bacterial extracellular solute-binding s, 5 Middle family protein [K02035]
  BTI_5767: bacterial extracellular solute-binding s, 5 Middle family protein [K02035]
  BTI_5786: bacterial extracellular solute-binding s, 5 Middle family protein [K02035]
  gsiC (BTI_3813): glutathione transport system permease protein gsiC [K02033]
  BTI_5766: binding--dependent transport system inner membrane component family protein [K02033]
  BTI_3814: binding--dependent transport system inner membrane component family protein [K02034]
  BTI_5765: binding--dependent transport system inner membrane component family protein [K02034]
  BTI_3815: oligopeptide/dipeptide ABC transporter, ATP-binding, C-terminal domain protein [K02031]
  BTI_5764: ABC transporter family protein [K02031]
  BTI_3816: ABC transporter family protein [K02032]
  BTI_5763: ABC transporter family protein [K02032]
  yidC (BTI_28): membrane protein insertase, YidC/Oxa1 family, N-terminal domain protein [K03217]
  BTI_5000: subtilase family protein [K14645; EC 3.4.21.-]
  BTI_5795: subtilase family protein [K14645; EC 3.4.21.-]
  secE (BTI_338): preprotein translocase, SecE subunit [K03073]
  secG (BTI_2638): preprotein translocase, SecG subunit [K03075]
  secY (BTI_372): preprotein translocase, SecY subunit [K03076]
  yajC (BTI_738): preprotein translocase, YajC subunit [K03210]
  secA (BTI_590): preprotein translocase, SecA subunit [K03070; EC 7.4.2.8]
  ftsY (BTI_3234): signal recognition particle-docking protein FtsY [K03110]
  secB (BTI_3287): protein-export chaperone SecB [K03071]
  ffh (BTI_612): signal recognition particle protein [K03106; EC 3.6.5.4]
  BTI_1230: phospholipase C, phosphocholine-specific [K01114; EC 3.1.4.3]
  BTI_2274: phosphoesterase family protein [K01114; EC 3.1.4.3]
  BTI_3392: phospholipase C, phosphocholine-specific [K01114; EC 3.1.4.3]
  BTI_3808: phosphoesterase family protein [K01114; EC 3.1.4.3]
  BTI_4669: phospholipase C, phosphocholine-specific [K01114; EC 3.1.4.3]
  BTI_5583: phosphoesterase family protein [K01114; EC 3.1.4.3]

Name of this pathway: Quorum sensing - Burkholderia thailandensis MSMB121
KEGG pathway btd02024
Class: Cellular Processes > Cellular community - prokaryotes
